Sulfur metabolism in Homo sapiens
Subsystem of ecModel (SysBioChalmers/EnzymeConstrained_humanModels), a genome-scale metabolic model of Homo sapiens. It holds 21 reactions and 11 genes.

1. HMR_3866
   3-sulfinylpyruvic acid + H2O -> H+ + pyruvate + sulfite  (mitochondria)

2. (No1) (HMR_3861No1)
   3-sulfinoalanine [cytosol] + AKG [cytosol] + H+ [cytosol] + 8.6266e-07 prot_P17174 [extracellular] -> 3-sulfinylpyruvic acid [cytosol] + glutamate [cytosol]
   Genes: GOT1

3. HMR_3851
   3-sulfinylpyruvic acid + H2O -> H+ + pyruvate + sulfite  (cytosol)

4. (No1) (HMR_3915No1)
   SAM [cytosol] + THF [cytosol] + 5.008e-05 prot_P50135 [extracellular] -> 5-methyl-THF [cytosol] + SAH [cytosol]
   Genes: HNMT

5. (arm) (arm_HMR_4701)
   dimethylglycine + H+ + SAH -> pmet_HMR_4701  (cytosol)
   Genes: SARDH or DMGDH

6. (No1) (HMR_4701No1)
   0.0042735 prot_Q9UL12 [extracellular] + pmet_HMR_4701 [cytosol] -> SAM [cytosol] + sarcosine [cytosol]
   Genes: SARDH

7. (No2) (HMR_4701No2)
   0.00092593 prot_Q9UI17 [extracellular] + pmet_HMR_4701 [cytosol] -> SAM [cytosol] + sarcosine [cytosol]
   Genes: DMGDH

8. (No1) (HMR_4840No1)
   H2O [cytosol] + H2S2O3 [cytosol] + 3.858e-09 prot_P17516 [extracellular] -> 2 H+ [cytosol] + H2S [cytosol] + sulfate [cytosol]
   Genes: AKR1C4

9. (arm) (arm_HMR_4842)
   H+ + SAM -> pmet_HMR_4842  (cytosol)
   Genes: ALDH3B1 or ALDH3A1 or ALDH3B2 or ALDH1A3

10. (No1) (HMR_4842No1)
   5.2411e-06 prot_P43353 [extracellular] + pmet_HMR_4842 [cytosol] -> activated methyl group [cytosol] + SAH [cytosol]
   Genes: ALDH3B1

11. (No2) (HMR_4842No2)
   5.2411e-06 prot_P30838 [extracellular] + pmet_HMR_4842 [cytosol] -> activated methyl group [cytosol] + SAH [cytosol]
   Genes: ALDH3A1

12. (No3) (HMR_4842No3)
   5.2411e-06 prot_P48448 [extracellular] + pmet_HMR_4842 [cytosol] -> activated methyl group [cytosol] + SAH [cytosol]
   Genes: ALDH3B2

13. (No4) (HMR_4842No4)
   5.2411e-06 prot_P47895 [extracellular] + pmet_HMR_4842 [cytosol] -> activated methyl group [cytosol] + SAH [cytosol]
   Genes: ALDH1A3

14. HMR_4188
   PAPS -> activated sulphur + PAP  (cytosol)

15. (reversible) (HMR_4188_REV)
   activated sulphur + PAP -> PAPS  (cytosol)

16. (arm) (arm_HMR_4187)
   H2O + PAPS -> pmet_HMR_4187  (cytosol)
   Genes: BPNT2 or BPNT1

17. (No1) (HMR_4187No1)
   1.712e-05 prot_Q9NX62 [extracellular] + pmet_HMR_4187 [cytosol] -> adenylyl sulfate [cytosol] + Pi [cytosol]
   Genes: BPNT2

18. (No2) (HMR_4187No2)
   2.5253e-05 prot_O95861 [extracellular] + pmet_HMR_4187 [cytosol] -> adenylyl sulfate [cytosol] + Pi [cytosol]
   Genes: BPNT1

19. (arm) (arm_HMR_4084)
   H2O + PAP -> pmet_HMR_4084  (cytosol)
   Genes: BPNT2 or BPNT1

20. (No1) (HMR_4084No1)
   pmet_HMR_4084 [cytosol] + 1.712e-05 prot_Q9NX62 [extracellular] -> AMP [cytosol] + Pi [cytosol]
   Genes: BPNT2

21. (No2) (HMR_4084No2)
   pmet_HMR_4084 [cytosol] + 2.5253e-05 prot_O95861 [extracellular] -> AMP [cytosol] + Pi [cytosol]
   Genes: BPNT1